One subsystem of Model Exported from COBRA Toolbox (hongzhonglu/yeast_GEM_multi_omics_analysis), a genome-scale metabolic model of Saccharomyces cerevisiae S288C: 32 reactions and 4 genes.

reaction | equation | compartment | EC | gene rule | PMID
ergosterol transport | ergosterol (s_0665) <-> ergosterol (s_0666) | cytoplasm | - | PDR11 or AUS1 | -
fecosterol transport | fecosterol (s_0699) <-> fecosterol (s_0700) | cytoplasm | - | PDR11 or AUS1 | -
(1->3)-beta-D-glucan transport | (1->3)-beta-D-glucan (s_0001) <-> (1->3)-beta-D-glucan (s_0002) | cytoplasm | - | - | -
choline transport | choline (s_0511) <-> choline (s_0512) | cytoplasm | - | HNM1 or PNS1 | -
zymosterol transport | zymosterol (s_1568) <-> zymosterol (s_1569) | cytoplasm | - | PDR11 or AUS1 | -
ATP transport, cytoplasm-cell envelope | ATP (s_0434) <-> ATP (s_2856) | cytoplasm | - | - | -
ADP transport, cytoplasm-cell envelope | ADP (s_0394) <-> ADP (s_3324) | cytoplasm | - | - | -
H+ transport, cytoplasm-cell envelope | H+ (s_0794) <-> H+ (s_0793) | cytoplasm | - | - | -
palmitate transport, cell envelope-cytoplasm | palmitate (s_3463) <-> palmitate (s_1286) | cytoplasm | - | - | -
palmitoleate transport, cell envelope-cytoplasm | palmitoleate (s_3451) <-> palmitoleate (s_1293) | cytoplasm | - | - | -
stearate transport, cell envelope-cytoplasm | stearate (s_3464) <-> stearate (s_1449) | cytoplasm | - | - | -
oleate transport, cell envelope-cytoplasm | oleate (s_3459) <-> oleate (s_1260) | cytoplasm | - | - | -
icosanoyl-CoA transport, cell envelope-cytoplasm | icosanoyl-CoA (s_2861) <-> icosanoyl-CoA (s_2878) | cytoplasm | - | - | -
docosanoyl-CoA transport, cell envelope-cytoplasm | docosanoyl-CoA (s_2863) <-> docosanoyl-CoA (s_2880) | cytoplasm | - | - | -
tetracosanoyl-CoA transport, cell envelope-cytoplasm | tetracosanoyl-CoA (s_2865) <-> tetracosanoyl-CoA (s_1479) | cytoplasm | - | - | -
hexacosanoyl-CoA transport, cell envelope-cytoplasm | hexacosanoyl-CoA (s_2867) <-> hexacosanoyl-CoA (s_0816) | cytoplasm | - | - | -
1-phosphatidyl-1D-myo-inositol 4,5-bisphosphate (1-16:0, 2-16:1) transport, cell envelope-cytoplasm | 1-phosphatidyl-1D-myo-inositol 4,5-bisphosphate (1-16:0, 2-16:1) (s_3408) <-> 1-phosphatidyl-1D-myo-inositol 4,5-bisphosphate (1-16:0, 2-16:1) (s_3496) | cytoplasm | - | - | -
1-phosphatidyl-1D-myo-inositol 4,5-bisphosphate (1-16:1, 2-16:1) transport, cell envelope-cytoplasm | 1-phosphatidyl-1D-myo-inositol 4,5-bisphosphate (1-16:1, 2-16:1) (s_3409) <-> 1-phosphatidyl-1D-myo-inositol 4,5-bisphosphate (1-16:1, 2-16:1) (s_3499) | cytoplasm | - | - | -
1-phosphatidyl-1D-myo-inositol 4,5-bisphosphate (1-18:0, 2-16:1) transport, cell envelope-cytoplasm | 1-phosphatidyl-1D-myo-inositol 4,5-bisphosphate (1-18:0, 2-16:1) (s_3410) <-> 1-phosphatidyl-1D-myo-inositol 4,5-bisphosphate (1-18:0, 2-16:1) (s_3501) | cytoplasm | - | - | -
1-phosphatidyl-1D-myo-inositol 4,5-bisphosphate (1-18:1, 2-16:1) transport, cell envelope-cytoplasm | 1-phosphatidyl-1D-myo-inositol 4,5-bisphosphate (1-18:1, 2-16:1) (s_3411) <-> 1-phosphatidyl-1D-myo-inositol 4,5-bisphosphate (1-18:1, 2-16:1) (s_3503) | cytoplasm | - | - | -
1-phosphatidyl-1D-myo-inositol 4,5-bisphosphate (1-16:0, 2-18:1) transport, cell envelope-cytoplasm | 1-phosphatidyl-1D-myo-inositol 4,5-bisphosphate (1-16:0, 2-18:1) (s_3412) <-> 1-phosphatidyl-1D-myo-inositol 4,5-bisphosphate (1-16:0, 2-18:1) (s_3505) | cytoplasm | - | - | -
1-phosphatidyl-1D-myo-inositol 4,5-bisphosphate (1-16:1, 2-18:1) transport, cell envelope-cytoplasm | 1-phosphatidyl-1D-myo-inositol 4,5-bisphosphate (1-16:1, 2-18:1) (s_3413) <-> 1-phosphatidyl-1D-myo-inositol 4,5-bisphosphate (1-16:1, 2-18:1) (s_3507) | cytoplasm | - | - | -
1-phosphatidyl-1D-myo-inositol 4,5-bisphosphate (1-18:0, 2-18:1) transport, cell envelope-cytoplasm | 1-phosphatidyl-1D-myo-inositol 4,5-bisphosphate (1-18:0, 2-18:1) (s_3414) <-> 1-phosphatidyl-1D-myo-inositol 4,5-bisphosphate (1-18:0, 2-18:1) (s_3509) | cytoplasm | - | - | -
1-phosphatidyl-1D-myo-inositol 4,5-bisphosphate (1-18:1, 2-18:1) transport, cell envelope-cytoplasm | 1-phosphatidyl-1D-myo-inositol 4,5-bisphosphate (1-18:1, 2-18:1) (s_3415) <-> 1-phosphatidyl-1D-myo-inositol 4,5-bisphosphate (1-18:1, 2-18:1) (s_3511) | cytoplasm | - | - | -
1-phosphatidyl-1D-myo-inositol 4-phosphate (1-16:0, 2-16:1) transport, cell envelope-cytoplasm | 1-phosphatidyl-1D-myo-inositol 4-phosphate (1-16:0, 2-16:1) (s_3325) <-> 1-phosphatidyl-1D-myo-inositol 4-phosphate (1-16:0, 2-16:1) (s_3576) | cytoplasm | - | - | -
1-phosphatidyl-1D-myo-inositol 4-phosphate (1-16:1, 2-16:1) transport, cell envelope-cytoplasm | 1-phosphatidyl-1D-myo-inositol 4-phosphate (1-16:1, 2-16:1) (s_3327) <-> 1-phosphatidyl-1D-myo-inositol 4-phosphate (1-16:1, 2-16:1) (s_3577) | cytoplasm | - | - | -
1-phosphatidyl-1D-myo-inositol 4-phosphate (1-18:0, 2-16:1) transport, cell envelope-cytoplasm | 1-phosphatidyl-1D-myo-inositol 4-phosphate (1-18:0, 2-16:1) (s_3329) <-> 1-phosphatidyl-1D-myo-inositol 4-phosphate (1-18:0, 2-16:1) (s_3578) | cytoplasm | - | - | -
1-phosphatidyl-1D-myo-inositol 4-phosphate (1-18:1, 2-16:1) transport, cell envelope-cytoplasm | 1-phosphatidyl-1D-myo-inositol 4-phosphate (1-18:1, 2-16:1) (s_3331) <-> 1-phosphatidyl-1D-myo-inositol 4-phosphate (1-18:1, 2-16:1) (s_3579) | cytoplasm | - | - | -
1-phosphatidyl-1D-myo-inositol 4-phosphate (1-16:0, 2-18:1) transport, cell envelope-cytoplasm | 1-phosphatidyl-1D-myo-inositol 4-phosphate (1-16:0, 2-18:1) (s_3333) <-> 1-phosphatidyl-1D-myo-inositol 4-phosphate (1-16:0, 2-18:1) (s_3580) | cytoplasm | - | - | -
1-phosphatidyl-1D-myo-inositol 4-phosphate (1-16:1, 2-18:1) transport, cell envelope-cytoplasm | 1-phosphatidyl-1D-myo-inositol 4-phosphate (1-16:1, 2-18:1) (s_3335) <-> 1-phosphatidyl-1D-myo-inositol 4-phosphate (1-16:1, 2-18:1) (s_3581) | cytoplasm | - | - | -
1-phosphatidyl-1D-myo-inositol 4-phosphate (1-18:0, 2-18:1) transport, cell envelope-cytoplasm | 1-phosphatidyl-1D-myo-inositol 4-phosphate (1-18:0, 2-18:1) (s_3337) <-> 1-phosphatidyl-1D-myo-inositol 4-phosphate (1-18:0, 2-18:1) (s_3582) | cytoplasm | - | - | -
1-phosphatidyl-1D-myo-inositol 4-phosphate (1-18:1, 2-18:1) transport, cell envelope-cytoplasm | 1-phosphatidyl-1D-myo-inositol 4-phosphate (1-18:1, 2-18:1) (s_3339) <-> 1-phosphatidyl-1D-myo-inositol 4-phosphate (1-18:1, 2-18:1) (s_3583) | cytoplasm | - | - | -

Genes: PDR11, AUS1, HNM1, PNS1

Subsystem: Transport [c, ce]